Path2Models BMID000000141751: Tyrosine metabolism
Organism: Propionibacterium acnes (strain SK137)
15 reactions and 10 genes.
The model assigns no subsystems; reactions are grouped by the KEGG pathway of their KEGG reaction, so a group may be only a fragment of its pathway. Arrows are two-way because the pipeline did not curate directions.

- 2 H(+) + succinate(2-) + NADPH <=> 4-oxobutanoate + H2O + NADP(+) in the intracellular. Succinate-semialdehyde:NADP+ oxidoreductase (EC 1.2.1.16, 1.2.1.79), encoded by HMPREF0675_3079 or MetaCyc_GHRZ_80_MONOMER.
- 2 H(+) + NADH(2-) + succinate(2-) <=> 4-oxobutanoate + H2O + NAD(+) in the intracellular. Succinate-semialdehyde:NAD+ oxidoreductase (EC 1.2.1.16, 1.2.1.24), encoded by HMPREF0675_3079.
- 3,4-dihydroxyphenylethyleneglycol + NAD(+) <=> H(+) + NADH(2-) + 3,4-dihydroxymandelaldehyde in the intracellular. 3,4-dihydroxyphenylethyleneglycol:NAD+ oxidoreductase (EC 1.1.1.1), encoded by HMPREF0675_3591.
- H(+) + H2O + dioxygen + noradrenaline <=> H(+) + NH4(+) + 3,4-dihydroxymandelaldehyde + hydrogen peroxide in the intracellular. 4-[(1R)-2-Amino-1-hydroxyethyl]-1,2-benzenediol:oxygen oxidoreductase(deaminating)(flavin-containing) (EC 1.4.3.4), encoded by HMPREF0675_3297.
- H2O + R-adrenaline + dioxygen <=> 3,4-dihydroxymandelaldehyde + hydrogen peroxide + methylammonium in the intracellular. 4-[(1R)-1-Hydroxy-2-(methylamino)ethyl]-1,2-benzenediol:oxygen oxidoreductase(deaminating)(flavin-containing) (EC 1.4.3.4), encoded by HMPREF0675_3297.
- H(+) + H2O + dioxygen + Metanephrine <=> H(+) + 3-methoxy-4-hydroxyphenylglycolaldehyde + hydrogen peroxide + methylammonium in the intracellular. L-Metanephrine:oxygen oxidoreductase (deaminating) (flavin-containing) (EC 1.4.3.4), encoded by HMPREF0675_3297.
- H2O + dioxygen + L-Normetanephrine <=> NH4(+) + 3-methoxy-4-hydroxyphenylglycolaldehyde + hydrogen peroxide in the intracellular. L-Normetanephrine:oxygen oxidoreductase (deaminating) (copper-containing) (EC 1.4.3.4), encoded by HMPREF0675_3297.
- H2O + dopamine + dioxygen <=> 3,4-dihydroxyphenylacetaldehyde + NH4(+) + hydrogen peroxide in the intracellular. 4-(2-Aminoethyl)-1,2-benzenediol:oxygen oxidoreductase(deaminating)(flavin-containing) (EC 1.4.3.21, 1.4.3.4, 1.4.3.6, 1.4.9.2), encoded by HMPREF0675_3297.
- H2O + 3-methoxytyramine + dioxygen <=> NH4(+) + hydrogen peroxide + (4-hydroxy-3-methoxyphenyl)acetaldehyde in the intracellular. 3-Methoxytyramine:oxygen oxidoreductase (deaminating) (copper-containing) (EC 1.4.3.4), encoded by HMPREF0675_3297.
- H2O + dioxygen + tyramine <=> NH4(+) + hydrogen peroxide + (4-hydroxyphenyl)acetaldehyde in the intracellular. Tyramine:oxygen oxidoreductase(deaminating)(flavin-containing) (EC 1.4.3.21, 1.4.3.22, 1.4.3.4, 1.4.3.6, 1.4.9.2), encoded by HMPREF0675_3297.
- H(+) + H2O + dioxygen + L-tyrosine zwitterion <=> H(+) + NH4(+) + 3-(4-hydroxyphenyl)pyruvate + hydrogen peroxide in the intracellular. L-Tyrosine:oxygen oxidoreductase (deaminating) (EC 1.4.3.2), encoded by HMPREF0675_3035 or HMPREF0675_4214.
- 2-oxoglutarate + L-tyrosine zwitterion <=> 3-(4-hydroxyphenyl)pyruvate + L-glutamate in the intracellular. L-tyrosine:2-oxoglutarate aminotransferase (EC 2.6.1.1, 2.6.1.5, 2.6.1.57, 2.6.1.9), encoded by HMPREF0675_3035 or HMPREF0675_4214 or MetaCyc_GHRZ_2394_MONOMER.
- pyruvate + L-tyrosine zwitterion <=> 3-(4-hydroxyphenyl)pyruvate + L-alanine zwitterion in the intracellular. L-tyrosine:pyruvate aminotransferase (EC 2.6.1.58), encoded by HMPREF0675_3035 or HMPREF0675_4214.
- 3-maleylpyruvate <=> 3-fumarylpyruvate in the intracellular. 3-Maleylpyruvate cis-trans-isomerase (EC 5.2.1.2, 5.2.1.4), encoded by HMPREF0675_3873.
- H(+) + S-adenosyl-L-homocysteine + Hordenine <=> S-adenosyl-L-methionine + N-methyltyraminium in the intracellular. R03943 (EC 2.1.1.-), encoded by HMPREF0675_4120 or HMPREF0675_4593.